Transport, extracellular in Helicobacter pylori 26695
Subsystem of Helicobacter pylori 26695 (matthiaskoenig/cy3sbml), a genome-scale metabolic model of Helicobacter pylori 26695. It holds 35 reactions and 14 genes.
The model file names no subsystems; reactions are grouped by the subsystem or pathway that their identifiers have in BiGG, VMH, KEGG or MetaCyc, so a group may be only a fragment of its pathway.

- Acetoacetate [extracellular] + H+ [extracellular] ⇌ H+ [cytosol] + Acetoacetate [cytosol]. Acetoacetate transport via proton symport, no gene assigned.
- Acetaldehyde [extracellular] ⇌ Acetaldehyde [cytosol]. R acetaldehyde reversible - transport, no gene assigned.
- H+ [extracellular] + Acetate [extracellular] ⇌ Acetate [cytosol] + H+ [cytosol]. R acetate reversible transport via proton - symport, no gene assigned.
- H+ [extracellular] + Adenine [extracellular] → Adenine [cytosol] + H+ [cytosol]. R adenine transport in via proton - symport, no gene assigned.
- 2-Oxoglutarate [extracellular] + H+ [extracellular] ⇌ 2-Oxoglutarate [cytosol] + H+ [cytosol]. R 2 oxoglutarate reversible transport via - symport, encoded by HP1091.
- L-Alanine [extracellular] + H+ [extracellular] → H+ [cytosol] + L-Alanine [cytosol]. R L alanine reversible transport via proton - symport, encoded by HP0942.
- L-Alanine [extracellular] + Sodium [extracellular] → Sodium [cytosol] + L-Alanine [cytosol]. Alanine-Sodium symporter, encoded by HP0942.
- L-Arginine [extracellular] + H+ [extracellular] ⇌ H+ [cytosol] + L-Arginine [cytosol]. R L arganine reversible transport via proton - symport, encoded by HP1017.
- CO2 [extracellular] ⇌ CO2 [cytosol]. R CO2 transporter via - diffusion, no gene assigned.
- Deoxyadenosine [extracellular] + H+ [extracellular] → H+ [cytosol] + Deoxyadenosine [cytosol]. R deoxyadenosine transport in via proton - symport, encoded by HP1180.
- Deoxycytidine [extracellular] + H+ [extracellular] → H+ [cytosol] + Deoxycytidine [cytosol]. R deoxycytidine transport in via proton - symport, encoded by HP1180.
- H+ [extracellular] + Deoxyuridine [extracellular] → Deoxyuridine [cytosol] + H+ [cytosol]. R deoxyuridine transport in via proton - symport, encoded by HP1180.
- H+ [extracellular] + Ethanol [extracellular] ⇌ Ethanol [cytosol] + H+ [cytosol]. Ethanol reversible transport via proton symport, no gene assigned.
- Formate [extracellular] ⇌ Formate [cytosol]. R formate transport via - diffusion, no gene assigned.
- H+ [extracellular] + Phosphate [extracellular] ⇌ Phosphate [cytosol] + H+ [cytosol]. R phosphate reversible transport via - symport, encoded by HP1491.
- Glycine [extracellular] + H+ [extracellular] → H+ [cytosol] + Glycine [cytosol]. R glycine reversible transport via proton - symport, encoded by HP0942.
- Guanosine [extracellular] + H+ [extracellular] → H+ [cytosol] + Guanosine [cytosol]. R guanosine transport in via proton - symport, no gene assigned.
- Guanine [extracellular] ⇌ Guanine [cytosol]. Guanine transport, no gene assigned.
- H2O [extracellular] ⇌ H2O [cytosol]. R H2O transport via - diffusion, no gene assigned.
- Hypoxanthine [extracellular] ⇌ Hypoxanthine [cytosol]. Hypoxanthine transport, no gene assigned.
- L-Lysine [extracellular] + H+ [extracellular] ⇌ H+ [cytosol] + L-Lysine [cytosol]. R L lysine reversible transport via proton - symport, no gene assigned.
- L-Lactate [extracellular] + H+ [extracellular] ⇌ H+ [cytosol] + L-Lactate [cytosol]. R L lactate reversible transport via proton - symport, encoded by HP0141 and HP0140.
- Sodium [cytosol] + H+ [extracellular] ⇌ H+ [cytosol] + Sodium [extracellular]. R sodium proton antiporter-HNA is - 11, encoded by nhaA or HP1183.
- Ammonium [extracellular] ⇌ Ammonium [cytosol]. R ammonia reversible - transport, no gene assigned.
- NMN [extracellular] + H+ [extracellular] → H+ [cytosol] + NMN [cytosol]. R - nmntp, encoded by HP1290.
- Nitric oxide [extracellular] ⇌ Nitric oxide [cytosol]. NO transport (diffusion), no gene assigned.
- O2 [extracellular] ⇌ O2 [cytosol]. R o2 - transport-diffusion, no gene assigned.
- Ornithine [extracellular] + H+ [extracellular] ⇌ H+ [cytosol] + Ornithine [cytosol]. R orntithine reversible transport in via proton - symport, encoded by HP1017.
- H+ [extracellular] + Orotate [extracellular] → Orotate [cytosol] + H+ [cytosol]. Orotic acid transport inout via proton symporter, no gene assigned.
- H+ [extracellular] + L-Proline [extracellular] ⇌ L-Proline [cytosol] + H+ [cytosol]. R L proline reversible transport via proton - symport, encoded by HP0936.
- Sodium [extracellular] + L-Proline [extracellular] ⇌ Sodium [cytosol] + L-Proline [cytosol]. Na+/Proline-L symporter, encoded by HP0055.
- H+ [extracellular] + Pyruvate [extracellular] ⇌ Pyruvate [cytosol] + H+ [cytosol]. R pyruvate transport in via proton - symport, no gene assigned.
- Succinate [extracellular] + H+ [extracellular] ⇌ H+ [cytosol] + Succinate [cytosol]. R succinate transport via proton - symport, encoded by HP0724.
- Urea [extracellular] ⇌ Urea [cytosol]. Urea transport via facilitate diffusion, encoded by HP0071.
- Uridine [extracellular] + H+ [extracellular] → H+ [cytosol] + Uridine [cytosol]. R uridine transport in via proton - symport, encoded by HP1180.

Genes: HP1091, HP0942, HP1017, HP1180, HP1491, HP0141, HP0140, nhaA, HP1183, HP1290, HP0936, HP0055, HP0724, HP0071